A KEGG organism pathway
Organism: Methanobacterium sp. MZ-A1 (Prokaryotes > Archaea > Methanobacteriota > Methanobacterium)
The steps and any description are KEGG's general ones. This genome's genes are matched to them by orthology.

Reaction sequence 1
(1) D-Glucose 1-phosphate => dTDP-glucose. dTTP + D-Glucose 1-phosphate <=> Diphosphate + dTDP-glucose (R02328, EC 2.7.7.24). Catalysed by glucose-1-phosphate thymidylyltransferase: BK008_12165; UDP-N-acetylglucosamine diphosphorylase / glucose-1-phosphate thymidylyltransferase / UDP-N-acetylgalactosamine diphosphorylase / glucosamine-1-phosphate N-acetyltransferase / galactosamine-1-phosphate N-acetyltransferase: BK008_07835.
(2) dTDP-glucose => dTDP-4-oxo-6-deoxy-D-glucose. dTDP-glucose <=> dTDP-4-oxo-6-deoxy-D-glucose + H2O (R06513, EC 4.2.1.46). Catalysed by dTDP-glucose 4,6-dehydratase: BK008_07330.
(3) dTDP-4-oxo-6-deoxy-D-glucose <=> dTDP-4-dehydro-beta-L-rhamnose (R06514, EC 5.1.3.13). Catalysed by dTDP-4-dehydrorhamnose 3,5-epimerase: BK008_07325.
(4) dTDP-4-dehydro-beta-L-rhamnose => dTDP-L-rhamnose. dTDP-L-rhamnose + NADP+ <=> dTDP-4-dehydro-beta-L-rhamnose + NADPH + H+ (R02777, EC 1.1.1.133). Catalysed by dTDP-4-dehydrorhamnose reductase: BK008_11600.

Further reactions
D-Glucose 1-phosphate <=> D-Glucose 6-phosphate (R08639, EC 5.4.2.2). Catalysed by phosphomannomutase / phosphoglucomutase: BK008_02135, BK008_06235.
D-Glucose 6-phosphate <=> 1D-myo-Inositol 3-phosphate (R07324, EC 5.5.1.4). Catalysed by myo-inositol-1-phosphate synthase: BK008_02820.
1D-myo-Inositol 3-phosphate => myo-Inositol. 1D-myo-Inositol 3-phosphate + H2O <=> myo-Inositol + Orthophosphate (R01187, EC 3.1.3.25). Catalysed by myo-inositol-1(or 4)-monophosphatase: BK008_07600.

The pathway described above: Streptomycin biosynthesis - Methanobacterium sp. MZ-A1
KEGG pathway metn00521
Class: Metabolism > Biosynthesis of other secondary metabolites

Modules complete in this genome
dTDP-L-Rha biosynthesis, Glc-1P => dTDP-L-Rha (M00793)
